Cardiolipin Biosynthesis CL(16:0/18:2(9Z,11Z)/18:2(9Z,11Z)/20:0) (SMP0637236)

Organism: Rattus norvegicus
Category: Metabolite Pathway / Metabolic
Propagated by homology from SMP0206362

Description
Cardiolipin (CL) is an important component of the inner mitochondrial membrane where it constitutes about 20% of the total lipid composition. It is essential for the optimal function of numerous enzymes that are involved in mitochondrial energy metabolism (Wikipedia). Cardiolipin biosynthesis occurs mainly in the mitochondria, but there also exists an alternative synthesis route for CDP-diacylglycerol that takes place in the endoplasmic reticulum. This second route may supplement this pathway. All membrane-localized enzymes are coloured dark green in the image. First, dihydroxyacetone phosphate (or glycerone phosphate) from glycolysis is used by the cytosolic enzyme glycerol-3-phosphate dehydrogenase [NAD(+)] to synthesize sn-glycerol 3-phosphate. Second, the mitochondrial outer membrane enzyme glycerol-3-phosphate acyltransferase esterifies an acyl-group to the sn-1 position of sn-glycerol 3-phosphate to form 1-acyl-sn-glycerol 3-phosphate (lysophosphatidic acid or LPA). Third, the enzyme 1-acyl-sn-glycerol-3-phosphate acyltransferase converts LPA into phosphatidic acid (PA or 1,2-diacyl-sn-glycerol 3-phosphate) by esterifying an acyl-group to the sn-2 position of the glycerol backbone. PA is then transferred to the inner mitochondrial membrane to continue cardiolipin synthesis. Fourth, magnesium-dependent phosphatidate cytidylyltransferase catalyzes the conversion of PA into CDP-diacylglycerol. Fifth, CDP-diacylglycerol--glycerol-3-phosphate 3-phosphatidyltransferase synthesizes phosphatidylglycerophosphate (PGP). Sixth, phosphatidylglycerophosphatase and protein-tyrosine phosphatase dephosphorylates PGP to form phosphatidylglycerol (PG). Last, cardiolipin synthase catalyzes the synthesis of cardiolipin by transferring a phosphatidyl group from a second CDP-diacylglycerol to PG. It requires a divalent metal cation cofactor.

References
PMID 15057822, PMID 22673903, PMID 15489334, PMID 15632090